Pathway: Metabolic pathways - Streptococcus canis (part 1 of 4)
KEGG pathway scai01100
Organism: Streptococcus canis (Prokaryotes > Bacteria > Bacilli > Streptococcus)
Genes are placed on KEGG's reference pathway by orthology. The organism may not use every step.
Class: Pathway map

## Fatty acid biosynthesis, elongation (module M00083, complete in this genome)
1) Acetyl-[acyl-carrier protein] + Malonyl-[acyl-carrier protein] <=> Acetoacetyl-[acp]. Acetyl-[acyl-carrier protein] + Malonyl-[acyl-carrier protein] <=> Acetoacetyl-[acp] + CO2 + Acyl-carrier protein (R04355, EC 2.3.1.179). Catalysed by 3-oxoacyl-[acyl-carrier-protein] synthase II: fabF (NCTC12191_01019).
2) Acetoacetyl-[acp] <=> (3R)-3-Hydroxybutanoyl-[acyl-carrier protein]. (3R)-3-Hydroxybutanoyl-[acyl-carrier protein] + NADP+ <=> Acetoacetyl-[acp] + NADPH + H+ (R04533, EC 1.1.1.100). Catalysed by 3-oxoacyl-[acyl-carrier protein] reductase: fabG_1 (NCTC12191_00083), fabG_2 (NCTC12191_01018).
3) (3R)-3-Hydroxybutanoyl-[acyl-carrier protein] <=> But-2-enoyl-[acyl-carrier protein]. (3R)-3-Hydroxybutanoyl-[acyl-carrier protein] <=> But-2-enoyl-[acyl-carrier protein] + H2O (R04428, EC 4.2.1.59). Catalysed by 3-hydroxyacyl-[acyl-carrier-protein] dehydratase: fabZ (NCTC12191_01021).
4) But-2-enoyl-[acyl-carrier protein] <=> Butyryl-[acp]. Butyryl-[acp] + NAD+ <=> But-2-enoyl-[acyl-carrier protein] + NADH + H+ (R04429, EC 1.3.1.9). Catalysed by enoyl-[acyl-carrier protein] reductase II: NCTC12191_01016.
5) Butyryl-[acp] + Malonyl-[acyl-carrier protein] <=> 3-Oxohexanoyl-[acp]. Butyryl-[acp] + Malonyl-[acyl-carrier protein] <=> 3-Oxohexanoyl-[acp] + CO2 + Acyl-carrier protein (R04952, EC 2.3.1.179). Catalysed by 3-oxoacyl-[acyl-carrier-protein] synthase II: fabF.
6) 3-Oxohexanoyl-[acp] <=> (3R)-3-Hydroxyhexanoyl-[acyl-carrier protein]. (3R)-3-Hydroxyhexanoyl-[acyl-carrier protein] + NADP+ <=> 3-Oxohexanoyl-[acp] + NADPH + H+ (R04953, EC 1.1.1.100). Catalysed by 3-oxoacyl-[acyl-carrier protein] reductase: fabG_1, fabG_2.
7) (3R)-3-Hydroxyhexanoyl-[acyl-carrier protein] <=> trans-Hex-2-enoyl-[acp]. (3R)-3-Hydroxyhexanoyl-[acyl-carrier protein] <=> trans-Hex-2-enoyl-[acp] + H2O (R04954, EC 4.2.1.59). Catalysed by 3-hydroxyacyl-[acyl-carrier-protein] dehydratase: fabZ.
8) trans-Hex-2-enoyl-[acp] <=> Hexanoyl-[acp]. Hexanoyl-[acp] + NAD+ <=> trans-Hex-2-enoyl-[acp] + NADH + H+ (R04955, EC 1.3.1.9). Catalysed by enoyl-[acyl-carrier protein] reductase II: NCTC12191_01016.
9) Hexanoyl-[acp] + Malonyl-[acyl-carrier protein] <=> 3-Oxooctanoyl-[acp]. Hexanoyl-[acp] + Malonyl-[acyl-carrier protein] <=> 3-Oxooctanoyl-[acp] + CO2 + Acyl-carrier protein (R04957, EC 2.3.1.179). Catalysed by 3-oxoacyl-[acyl-carrier-protein] synthase II: fabF.
10) 3-Oxooctanoyl-[acp] <=> (3R)-3-Hydroxyoctanoyl-[acyl-carrier protein]. (3R)-3-Hydroxyoctanoyl-[acyl-carrier protein] + NADP+ <=> 3-Oxooctanoyl-[acp] + NADPH + H+ (R04536, EC 1.1.1.100). Catalysed by 3-oxoacyl-[acyl-carrier protein] reductase: fabG_1, fabG_2.
11) (3R)-3-Hydroxyoctanoyl-[acyl-carrier protein] <=> trans-Oct-2-enoyl-[acp]. (3R)-3-Hydroxyoctanoyl-[acyl-carrier protein] <=> trans-Oct-2-enoyl-[acp] + H2O (R04537, EC 4.2.1.59). Catalysed by 3-hydroxyacyl-[acyl-carrier-protein] dehydratase: fabZ.
12) trans-Oct-2-enoyl-[acp] <=> Octanoyl-[acp]. Octanoyl-[acp] + NAD+ <=> trans-Oct-2-enoyl-[acp] + NADH + H+ (R04958, EC 1.3.1.9). Catalysed by enoyl-[acyl-carrier protein] reductase II: NCTC12191_01016.
13) Octanoyl-[acp] + Malonyl-[acyl-carrier protein] <=> 3-Oxodecanoyl-[acp]. Octanoyl-[acp] + Malonyl-[acyl-carrier protein] <=> 3-Oxodecanoyl-[acp] + CO2 + Acyl-carrier protein (R04960, EC 2.3.1.179). Catalysed by 3-oxoacyl-[acyl-carrier-protein] synthase II: fabF.
14) 3-Oxodecanoyl-[acp] <=> (3R)-3-Hydroxydecanoyl-[acyl-carrier protein]. (3R)-3-Hydroxydecanoyl-[acyl-carrier protein] + NADP+ <=> 3-Oxodecanoyl-[acp] + NADPH (R04534, EC 1.1.1.100). Catalysed by 3-oxoacyl-[acyl-carrier protein] reductase: fabG_1, fabG_2.
15) (3R)-3-Hydroxydecanoyl-[acyl-carrier protein] <=> trans-Dec-2-enoyl-[acp]. (3R)-3-Hydroxydecanoyl-[acyl-carrier protein] <=> trans-Dec-2-enoyl-[acp] + H2O (R04535, EC 4.2.1.59). Catalysed by 3-hydroxyacyl-[acyl-carrier-protein] dehydratase: fabZ.
16) trans-Dec-2-enoyl-[acp] <=> Decanoyl-[acp]. Decanoyl-[acp] + NAD+ <=> trans-Dec-2-enoyl-[acp] + NADH + H+ (R04961, EC 1.3.1.9). Catalysed by enoyl-[acyl-carrier protein] reductase II: NCTC12191_01016.
17) Decanoyl-[acp] + Malonyl-[acyl-carrier protein] <=> 3-Oxododecanoyl-[acp]. Decanoyl-[acp] + Malonyl-[acyl-carrier protein] <=> 3-Oxododecanoyl-[acp] + CO2 + Acyl-carrier protein (R04963, EC 2.3.1.179). Catalysed by 3-oxoacyl-[acyl-carrier-protein] synthase II: fabF.
18) 3-Oxododecanoyl-[acp] <=> (3R)-3-Hydroxydodecanoyl-[acyl-carrier protein]. (3R)-3-Hydroxydodecanoyl-[acyl-carrier protein] + NADP+ <=> 3-Oxododecanoyl-[acp] + NADPH + H+ (R04964, EC 1.1.1.100). Catalysed by 3-oxoacyl-[acyl-carrier protein] reductase: fabG_1, fabG_2.
19) (3R)-3-Hydroxydodecanoyl-[acyl-carrier protein] <=> trans-Dodec-2-enoyl-[acp]. (3R)-3-Hydroxydodecanoyl-[acyl-carrier protein] <=> trans-Dodec-2-enoyl-[acp] + H2O (R04965, EC 4.2.1.59). Catalysed by 3-hydroxyacyl-[acyl-carrier-protein] dehydratase: fabZ.
20) trans-Dodec-2-enoyl-[acp] <=> Dodecanoyl-[acyl-carrier protein]. Dodecanoyl-[acyl-carrier protein] + NAD+ <=> trans-Dodec-2-enoyl-[acp] + NADH + H+ (R04724, EC 1.3.1.9). Catalysed by enoyl-[acyl-carrier protein] reductase II: NCTC12191_01016.
21) Dodecanoyl-[acyl-carrier protein] + Malonyl-[acyl-carrier protein] <=> 3-Oxotetradecanoyl-[acp]. Dodecanoyl-[acyl-carrier protein] + Malonyl-[acyl-carrier protein] <=> 3-Oxotetradecanoyl-[acp] + CO2 + Acyl-carrier protein (R04726, EC 2.3.1.179). Catalysed by 3-oxoacyl-[acyl-carrier-protein] synthase II: fabF.
22) 3-Oxotetradecanoyl-[acp] <=> (3R)-3-Hydroxytetradecanoyl-[acyl-carrier protein]. (3R)-3-Hydroxytetradecanoyl-[acyl-carrier protein] + NADP+ <=> 3-Oxotetradecanoyl-[acp] + NADPH + H+ (R04566, EC 1.1.1.100). Catalysed by 3-oxoacyl-[acyl-carrier protein] reductase: fabG_1, fabG_2.
23) (3R)-3-Hydroxytetradecanoyl-[acyl-carrier protein] <=> trans-Tetradec-2-enoyl-[acp]. (3R)-3-Hydroxytetradecanoyl-[acyl-carrier protein] <=> trans-Tetradec-2-enoyl-[acp] + H2O (R04568, EC 4.2.1.59). Catalysed by 3-hydroxyacyl-[acyl-carrier-protein] dehydratase: fabZ.
24) trans-Tetradec-2-enoyl-[acp] <=> Tetradecanoyl-[acp]. Tetradecanoyl-[acp] + NAD+ <=> trans-Tetradec-2-enoyl-[acp] + NADH + H+ (R04966, EC 1.3.1.9). Catalysed by enoyl-[acyl-carrier protein] reductase II: NCTC12191_01016.
25) Tetradecanoyl-[acp] + Malonyl-[acyl-carrier protein] <=> 3-Oxohexadecanoyl-[acp]. Tetradecanoyl-[acp] + Malonyl-[acyl-carrier protein] <=> 3-Oxohexadecanoyl-[acp] + CO2 + Acyl-carrier protein (R04968, EC 2.3.1.179). Catalysed by 3-oxoacyl-[acyl-carrier-protein] synthase II: fabF.
26) 3-Oxohexadecanoyl-[acp] <=> (3R)-3-Hydroxypalmitoyl-[acyl-carrier protein]. (3R)-3-Hydroxypalmitoyl-[acyl-carrier protein] + NADP+ <=> 3-Oxohexadecanoyl-[acp] + NADPH + H+ (R04543, EC 1.1.1.100). Catalysed by 3-oxoacyl-[acyl-carrier protein] reductase: fabG_1, fabG_2.
27) (3R)-3-Hydroxypalmitoyl-[acyl-carrier protein] <=> trans-Hexadec-2-enoyl-[acp]. (3R)-3-Hydroxypalmitoyl-[acyl-carrier protein] <=> trans-Hexadec-2-enoyl-[acp] + H2O (R04544, EC 4.2.1.59). Catalysed by 3-hydroxyacyl-[acyl-carrier-protein] dehydratase: fabZ.
28) trans-Hexadec-2-enoyl-[acp] <=> Hexadecanoyl-[acp]. Hexadecanoyl-[acp] + NAD+ <=> trans-Hexadec-2-enoyl-[acp] + NADH + H+ (R04969, EC 1.3.1.9). Catalysed by enoyl-[acyl-carrier protein] reductase II: NCTC12191_01016.

## De novo purine biosynthesis, PRPP + glutamine => IMP (module M00048, complete in this genome)
1) 5-Phospho-alpha-D-ribose 1-diphosphate + L-Glutamine <=> 5-Phosphoribosylamine. 5-Phosphoribosylamine + Diphosphate + L-Glutamate <=> L-Glutamine + 5-Phospho-alpha-D-ribose 1-diphosphate + H2O (R01072, EC 2.4.2.14). Catalysed by amidophosphoribosyltransferase: purF (NCTC12191_00538).
2) 5-Phosphoribosylamine <=> 5'-Phosphoribosylglycinamide. ATP + 5-Phosphoribosylamine + Glycine <=> ADP + Orthophosphate + 5'-Phosphoribosylglycinamide (R04144, EC 6.3.4.13). Catalysed by phosphoribosylamine---glycine ligase: purD (NCTC12191_00533).
3) 5'-Phosphoribosylglycinamide <=> 5'-Phosphoribosyl-N-formylglycinamide. 10-Formyltetrahydrofolate + 5'-Phosphoribosylglycinamide <=> Tetrahydrofolate + 5'-Phosphoribosyl-N-formylglycinamide (R04325, EC 2.1.2.2). Catalysed by phosphoribosylglycinamide formyltransferase 1: purN (NCTC12191_00536).
4) 5'-Phosphoribosyl-N-formylglycinamide <=> 2-(Formamido)-N1-(5'-phosphoribosyl)acetamidine. ATP + 5'-Phosphoribosyl-N-formylglycinamide + L-Glutamine + H2O <=> ADP + Orthophosphate + 2-(Formamido)-N1-(5'-phosphoribosyl)acetamidine + L-Glutamate (R04463, EC 6.3.5.3). Catalysed by phosphoribosylformylglycinamidine synthase: purL (NCTC12191_00539).
5) 2-(Formamido)-N1-(5'-phosphoribosyl)acetamidine <=> Aminoimidazole ribotide. ATP + 2-(Formamido)-N1-(5'-phosphoribosyl)acetamidine <=> ADP + Orthophosphate + Aminoimidazole ribotide (R04208, EC 6.3.3.1). Catalysed by phosphoribosylformylglycinamidine cyclo-ligase: purM (NCTC12191_00537).
6) Aminoimidazole ribotide <=> 5-Carboxyamino-1-(5-phospho-D-ribosyl)imidazole. ATP + Aminoimidazole ribotide + HCO3- <=> ADP + Orthophosphate + 5-Carboxyamino-1-(5-phospho-D-ribosyl)imidazole (R07404, EC 6.3.4.18). Catalysed by 5-(carboxyamino)imidazole ribonucleotide synthase: purK (NCTC12191_00531).
7) 5-Carboxyamino-1-(5-phospho-D-ribosyl)imidazole <=> 1-(5-Phospho-D-ribosyl)-5-amino-4-imidazolecarboxylate (R07405, EC 5.4.99.18). Catalysed by 5-(carboxyamino)imidazole ribonucleotide mutase: purE (NCTC12191_00532).
8) 1-(5-Phospho-D-ribosyl)-5-amino-4-imidazolecarboxylate <=> 1-(5'-Phosphoribosyl)-5-amino-4-(N-succinocarboxamide)-imidazole. ATP + 1-(5-Phospho-D-ribosyl)-5-amino-4-imidazolecarboxylate + L-Aspartate <=> ADP + Orthophosphate + 1-(5'-Phosphoribosyl)-5-amino-4-(N-succinocarboxamide)-imidazole (R04591, EC 6.3.2.6). Catalysed by phosphoribosylaminoimidazole-succinocarboxamide synthase: purC (NCTC12191_00540).
9) 1-(5'-Phosphoribosyl)-5-amino-4-(N-succinocarboxamide)-imidazole <=> 1-(5'-Phosphoribosyl)-5-amino-4-imidazolecarboxamide. 1-(5'-Phosphoribosyl)-5-amino-4-(N-succinocarboxamide)-imidazole <=> Fumarate + 1-(5'-Phosphoribosyl)-5-amino-4-imidazolecarboxamide (R04559, EC 4.3.2.2). Catalysed by adenylosuccinate lyase: purB (NCTC12191_00530).
10) 1-(5'-Phosphoribosyl)-5-amino-4-imidazolecarboxamide <=> 1-(5'-Phosphoribosyl)-5-formamido-4-imidazolecarboxamide. 10-Formyltetrahydrofolate + 1-(5'-Phosphoribosyl)-5-amino-4-imidazolecarboxamide <=> Tetrahydrofolate + 1-(5'-Phosphoribosyl)-5-formamido-4-imidazolecarboxamide (R04560, EC 2.1.2.3). Catalysed by phosphoribosylaminoimidazolecarboxamide formyltransferase / IMP cyclohydrolase: purH (NCTC12191_00535).
11) 1-(5'-Phosphoribosyl)-5-formamido-4-imidazolecarboxamide <=> IMP. IMP + H2O <=> 1-(5'-Phosphoribosyl)-5-formamido-4-imidazolecarboxamide (R01127, EC 3.5.4.10). Catalysed by phosphoribosylaminoimidazolecarboxamide formyltransferase / IMP cyclohydrolase: purH.

## Glycolysis (Embden-Meyerhof pathway), glucose => pyruvate (module M00001, complete in this genome)
1) alpha-D-Glucose <=> alpha-D-Glucose 6-phosphate. ATP + alpha-D-Glucose <=> ADP + alpha-D-Glucose 6-phosphate (R01786, EC 2.7.1.2). Catalysed by glucokinase: glcK (NCTC12191_01227).
2) alpha-D-Glucose 6-phosphate <=> D-Fructose 6-phosphate (R13199, EC 5.3.1.9). Catalysed by glucose-6-phosphate isomerase: pgi (NCTC12191_00798).
3) D-Fructose 6-phosphate <=> D-Fructose 1,6-bisphosphate. ATP + D-Fructose 6-phosphate <=> ADP + D-Fructose 1,6-bisphosphate (R00756, EC 2.7.1.11). Catalysed by 6-phosphofructokinase 1: pfkA (NCTC12191_01754).
4) D-Fructose 1,6-bisphosphate <=> Glycerone phosphate + D-Glyceraldehyde 3-phosphate (R01068, EC 4.1.2.13). Catalysed by fructose-bisphosphate aldolase, class II: fba (NCTC12191_00223).
5) Glycerone phosphate <=> D-Glyceraldehyde 3-phosphate. D-Glyceraldehyde 3-phosphate <=> Glycerone phosphate (R01015, EC 5.3.1.1). Catalysed by triosephosphate isomerase (TIM): tpiA (NCTC12191_02002).
6) D-Glyceraldehyde 3-phosphate <=> 3-Phospho-D-glyceroyl phosphate. D-Glyceraldehyde 3-phosphate + Orthophosphate + NAD+ <=> 3-Phospho-D-glyceroyl phosphate + NADH + H+ (R01061, EC 1.2.1.12). Catalysed by glyceraldehyde 3-phosphate dehydrogenase (phosphorylating): gapA (NCTC12191_00852).
7) 3-Phospho-D-glyceroyl phosphate <=> 3-Phospho-D-glycerate. ATP + 3-Phospho-D-glycerate <=> ADP + 3-Phospho-D-glyceroyl phosphate (R01512, EC 2.7.2.3). Catalysed by phosphoglycerate kinase: pgk (NCTC12191_00854).
8) 3-Phospho-D-glycerate <=> 2-Phospho-D-glycerate. 2-Phospho-D-glycerate <=> 3-Phospho-D-glycerate (R01518, EC 5.4.2.11). Catalysed by 2,3-bisphosphoglycerate-dependent phosphoglycerate mutase: NCTC12191_00343, gpmA_2 (NCTC12191_01272).
9) 2-Phospho-D-glycerate <=> Phosphoenolpyruvate. 2-Phospho-D-glycerate <=> Phosphoenolpyruvate + H2O (R00658, EC 4.2.1.11). Catalysed by enolase 1/2/3: eno (NCTC12191_01936).
10) Phosphoenolpyruvate <=> Pyruvate. ATP + Pyruvate <=> ADP + Phosphoenolpyruvate (R00200, EC 2.7.1.40). Catalysed by pyruvate kinase: pyk (NCTC12191_01753).

## Deoxyribonucleotide biosynthesis, ADP/GDP/CDP/UDP => dATP/dGTP/dCTP/dUTP (module M00053, complete in this genome)
1) ADP <=> dADP. dADP + Thioredoxin disulfide + H2O <=> Thioredoxin + ADP (R02017, EC 1.17.4.1). Catalysed by ribonucleoside-diphosphate reductase alpha chain: nrdE1 (NCTC12191_00088), nrdE.2 (NCTC12191_01315); ribonucleoside-diphosphate reductase beta chain: nrdF1_1 (NCTC12191_00090), nrdF1_2 (NCTC12191_01314).
2) dADP <=> dATP. ATP + dADP <=> ADP + dATP (R01137, EC 2.7.4.6). Catalysed by nucleoside-diphosphate kinase: ndk (NCTC12191_01783).
3) New starting compound: GDP <=> dGDP. dGDP + Thioredoxin disulfide + H2O <=> GDP + Thioredoxin (R02019, EC 1.17.4.1). Catalysed by ribonucleoside-diphosphate reductase alpha chain: nrdE1, nrdE.2; ribonucleoside-diphosphate reductase beta chain: nrdF1_1, nrdF1_2.
4) dGDP <=> dGTP. ATP + dGDP <=> ADP + dGTP (R01857, EC 2.7.4.6). Catalysed by nucleoside-diphosphate kinase: ndk.
5) New starting compound: CDP <=> dCDP. dCDP + Thioredoxin disulfide + H2O <=> Thioredoxin + CDP (R02024, EC 1.17.4.1). Catalysed by ribonucleoside-diphosphate reductase alpha chain: nrdE1, nrdE.2; ribonucleoside-diphosphate reductase beta chain: nrdF1_1, nrdF1_2.
6) dCDP <=> dCTP. ATP + dCDP <=> ADP + dCTP (R02326, EC 2.7.4.6). Catalysed by nucleoside-diphosphate kinase: ndk.
7) New starting compound: UDP <=> dUDP. dUDP + Thioredoxin disulfide + H2O <=> Thioredoxin + UDP (R02018, EC 1.17.4.1). Catalysed by ribonucleoside-diphosphate reductase alpha chain: nrdE1, nrdE.2; ribonucleoside-diphosphate reductase beta chain: nrdF1_1, nrdF1_2.
8) dUDP <=> dUTP. ATP + dUDP <=> ADP + dUTP (R02331, EC 2.7.4.6). Catalysed by nucleoside-diphosphate kinase: ndk.

## UDP-MurNAc biosynthesis, Fru-6P => UDP-MurNAc (module M00995, complete in this genome)
1) D-Fructose 6-phosphate <=> D-Glucosamine 6-phosphate. L-Glutamine + D-Fructose 6-phosphate <=> L-Glutamate + D-Glucosamine 6-phosphate (R00768, EC 2.6.1.16). Catalysed by glutamine---fructose-6-phosphate transaminase (isomerizing): glmS (NCTC12191_01751).
2) D-Glucosamine 6-phosphate <=> alpha-D-Glucosamine 1-phosphate. alpha-D-Glucosamine 1-phosphate <=> D-Glucosamine 6-phosphate (R02060, EC 5.4.2.10). Catalysed by phosphoglucosamine mutase: glmM (NCTC12191_01460).
3) alpha-D-Glucosamine 1-phosphate <=> N-Acetyl-alpha-D-glucosamine 1-phosphate. Acetyl-CoA + alpha-D-Glucosamine 1-phosphate <=> CoA + N-Acetyl-alpha-D-glucosamine 1-phosphate (R05332, EC 2.3.1.157). Catalysed by bifunctional UDP-N-acetylglucosamine pyrophosphorylase / glucosamine-1-phosphate N-acetyltransferase: glmU (NCTC12191_00080).
4) N-Acetyl-alpha-D-glucosamine 1-phosphate <=> UDP-N-acetyl-alpha-D-glucosamine. UTP + N-Acetyl-alpha-D-glucosamine 1-phosphate <=> Diphosphate + UDP-N-acetyl-alpha-D-glucosamine (R00416, EC 2.7.7.23). Catalysed by bifunctional UDP-N-acetylglucosamine pyrophosphorylase / glucosamine-1-phosphate N-acetyltransferase: glmU.
5) UDP-N-acetyl-alpha-D-glucosamine <=> UDP-N-acetyl-3-(1-carboxyvinyl)-D-glucosamine. Phosphoenolpyruvate + UDP-N-acetyl-alpha-D-glucosamine <=> UDP-N-acetyl-3-(1-carboxyvinyl)-D-glucosamine + Orthophosphate (R00660, EC 2.5.1.7). Catalysed by UDP-N-acetylglucosamine 1-carboxyvinyltransferase: murZ (NCTC12191_01329), murA (NCTC12191_01909).
6) UDP-N-acetyl-3-(1-carboxyvinyl)-D-glucosamine <=> UDP-N-acetylmuramate. UDP-N-acetylmuramate + NAD+ <=> UDP-N-acetyl-3-(1-carboxyvinyl)-D-glucosamine + NADH + H+ (R03191, EC 1.3.1.98). Catalysed by UDP-N-acetylmuramate dehydrogenase: murB (NCTC12191_01525). Alternatively: UDP-N-acetylmuramate + NADP+ <=> UDP-N-acetyl-3-(1-carboxyvinyl)-D-glucosamine + NADPH + H+ (R03192, EC 1.3.1.98). Catalysed by UDP-N-acetylmuramate dehydrogenase: murB.

## Pyrimidine deoxyribonucleotide biosynthesis, UDP => dTTP (module M00938, complete in this genome)
1) UDP <=> dUDP. Reaction R02018 (nrdE1, nrdE.2, nrdF1_1, nrdF1_2), as in step 7 of module M00053.
2) dUDP <=> dUTP. Reaction R02331 (ndk), as in step 8 of module M00053.
3) dUTP <=> dUMP. dUTP + H2O <=> dUMP + Diphosphate (R02100, EC 3.6.1.23). Catalysed by dUTP diphosphatase: dut (NCTC12191_00808).
4) dUMP <=> dTMP. dUMP + 5,10-Methylenetetrahydrofolate <=> Dihydrofolate + dTMP (R02101, EC 2.1.1.45). Catalysed by thymidylate synthase: thyA (NCTC12191_01807).
5) dTMP <=> dTDP. ATP + dTMP <=> ADP + dTDP (R02094, EC 2.7.4.9). Catalysed by dTMP kinase: tmk (NCTC12191_00113).
6) dTDP <=> dTTP. ATP + dTDP <=> ADP + dTTP (R02093, EC 2.7.4.6). Catalysed by nucleoside-diphosphate kinase: ndk.

## Guanine ribonucleotide biosynthesis, IMP => GDP,GTP (module M00050, complete in this genome)
1) IMP <=> Xanthosine 5'-phosphate. IMP + NAD+ + H2O <=> Xanthosine 5'-phosphate + NADH + H+ (R01130, EC 1.1.1.205). Catalysed by IMP dehydrogenase: guaB (NCTC12191_00614).
2) Xanthosine 5'-phosphate <=> GMP. ATP + Xanthosine 5'-phosphate + Ammonia <=> AMP + Diphosphate + GMP (R01230, EC 6.3.5.2). Catalysed by GMP synthase (glutamine-hydrolysing): guaA (NCTC12191_01584). Alternatively: ATP + Xanthosine 5'-phosphate + L-Glutamine + H2O <=> AMP + Diphosphate + GMP + L-Glutamate (R01231, EC 6.3.5.2). Catalysed by GMP synthase (glutamine-hydrolysing): guaA.
3) GMP <=> GDP. ATP + GMP <=> ADP + GDP (R00332, EC 2.7.4.8). Catalysed by guanylate kinase: gmk (NCTC12191_01114).
4) GDP <=> GTP. ATP + GDP <=> ADP + GTP (R00330, EC 2.7.4.6). Catalysed by nucleoside-diphosphate kinase: ndk.

## Pyrimidine ribonucleotide biosynthesis, UMP => UDP/UTP,CDP/CTP (module M00052, complete in this genome)
1) UMP <=> UDP. ATP + UMP <=> ADP + UDP (R00158, EC 2.7.4.22). Catalysed by uridylate kinase: pyrH (NCTC12191_00065).
2) UDP <=> UTP. ATP + UDP <=> ADP + UTP (R00156, EC 2.7.4.6). Catalysed by nucleoside-diphosphate kinase: ndk.
3) UTP <=> CTP. ATP + UTP + Ammonia <=> ADP + Orthophosphate + CTP (R00571, EC 6.3.4.2). Catalysed by CTP synthase: pyrG (NCTC12191_00230). Alternatively: ATP + UTP + L-Glutamine + H2O <=> ADP + Orthophosphate + CTP + L-Glutamate (R00573, EC 6.3.4.2). Catalysed by CTP synthase: pyrG.
4) CTP <=> CDP. ATP + CDP <=> ADP + CTP (R00570, EC 2.7.4.6). Catalysed by nucleoside-diphosphate kinase: ndk.

## Histidine degradation, histidine => N-formiminoglutamate => glutamate (module M00045, complete in this genome)
1) L-Histidine <=> Urocanate. L-Histidine <=> Urocanate + Ammonia (R01168, EC 4.3.1.3). Catalysed by histidine ammonia-lyase: hutH (NCTC12191_00723).
2) Urocanate <=> 4-Imidazolone-5-propanoate. 4-Imidazolone-5-propanoate <=> Urocanate + H2O (R02914, EC 4.2.1.49). Catalysed by urocanate hydratase: hutU (NCTC12191_00729).
3) 4-Imidazolone-5-propanoate <=> N-Formimino-L-glutamate. 4-Imidazolone-5-propanoate + H2O <=> N-Formimino-L-glutamate (R02288, EC 3.5.2.7). Catalysed by imidazolonepropionase: hutI (NCTC12191_00730).
4) N-Formimino-L-glutamate <=> N-Formyl-L-glutamate. Reaction R02286. No gene is listed for this step.
5) N-Formyl-L-glutamate <=> L-Glutamate. Reaction R00525. No gene is listed for this step.
  Alternative to steps 4-5: N-Formimino-L-glutamate <=> L-Glutamate. N-Formimino-L-glutamate + H2O <=> L-Glutamate + Formamide (R02285, EC 3.5.3.8). Catalysed by formiminoglutamase: hutG (NCTC12191_00722). Alternatively: 5-Formiminotetrahydrofolate + L-Glutamate <=> Tetrahydrofolate + N-Formimino-L-glutamate (R02287, EC 2.1.2.5). Catalysed by glutamate formiminotransferase / 5-formyltetrahydrofolate cyclo-ligase: NCTC12191_00728.

## Pentose phosphate pathway, non-oxidative phase, fructose-6P => ribose-5P (module M00007, complete in this genome)
1) D-Fructose 6-phosphate + D-Glyceraldehyde 3-phosphate <=> D-Erythrose 4-phosphate + D-Xylulose 5-phosphate (R01067, EC 2.2.1.1). Catalysed by transketolase: tkt (NCTC12191_01083).
2) D-Erythrose 4-phosphate + D-Fructose 6-phosphate <=> Sedoheptulose 7-phosphate + D-Glyceraldehyde 3-phosphate. Sedoheptulose 7-phosphate + D-Glyceraldehyde 3-phosphate <=> D-Erythrose 4-phosphate + D-Fructose 6-phosphate (R08575, EC 2.2.1.2). Catalysed by transaldolase: tal_1 (NCTC12191_00286), mipB (NCTC12191_00358), tal_2 (NCTC12191_01082).
3) Sedoheptulose 7-phosphate + D-Glyceraldehyde 3-phosphate <=> D-Ribose 5-phosphate + D-Xylulose 5-phosphate (R01641, EC 2.2.1.1). Catalysed by transketolase: tkt.
4) D-Xylulose 5-phosphate <=> D-Ribulose 5-phosphate. D-Ribulose 5-phosphate <=> D-Xylulose 5-phosphate (R01529, EC 5.1.3.1). Catalysed by ribulose-phosphate 3-epimerase: rpe (NCTC12191_00843).
5) D-Ribulose 5-phosphate <=> D-Ribose 5-phosphate. D-Ribose 5-phosphate <=> D-Ribulose 5-phosphate (R01056, EC 5.3.1.6). Catalysed by ribose 5-phosphate isomerase A: rpiA (NCTC12191_01484).

## Ascorbate degradation, ascorbate => D-xylulose-5P (module M00550, complete in this genome)
1) Ascorbate <=> L-Ascorbate 6-phosphate. Protein N(pi)-phospho-L-histidine + Ascorbate <=> Protein histidine + L-Ascorbate 6-phosphate (R07671, EC 2.7.1.194). Catalysed by ascorbate PTS system EIIA or EIIAB component: ulaC_1 (NCTC12191_00289), ulaC_2 (NCTC12191_00769); ascorbate PTS system EIIB component: ulaB_1 (NCTC12191_00288), ulaB_2 (NCTC12191_00768); ascorbate PTS system EIIC component: ulaA_1 (NCTC12191_00287), ulaA_2 (NCTC12191_00767).
2) L-Ascorbate 6-phosphate <=> 3-Dehydro-L-gulonate 6-phosphate. L-Ascorbate 6-phosphate + H2O <=> 3-Dehydro-L-gulonate 6-phosphate (R07677, EC 3.1.1.-). Catalysed by L-ascorbate 6-phosphate lactonase: ulaG (NCTC12191_00781).
3) 3-Dehydro-L-gulonate 6-phosphate <=> L-Xylulose 5-phosphate. 3-Dehydro-L-gulonate 6-phosphate + H+ <=> L-Xylulose 5-phosphate + CO2 (R07125, EC 4.1.1.85). Catalysed by 3-dehydro-L-gulonate-6-phosphate decarboxylase: ulaD_1 (NCTC12191_00770).
4) L-Xylulose 5-phosphate <=> L-Ribulose 5-phosphate. L-Ribulose 5-phosphate <=> L-Xylulose 5-phosphate (R03244, EC 5.1.3.22). Catalysed by L-ribulose-5-phosphate 3-epimerase: ulaD_2 (NCTC12191_00771).
5) L-Ribulose 5-phosphate <=> D-Xylulose 5-phosphate (R05850, EC 5.1.3.4). Catalysed by L-ribulose-5-phosphate 4-epimerase: araD (NCTC12191_00772).

## Adenine ribonucleotide biosynthesis, IMP => ADP,ATP (module M00049, complete in this genome)
1) IMP <=> N6-(1,2-Dicarboxyethyl)-AMP. GTP + IMP + L-Aspartate <=> GDP + Orthophosphate + N6-(1,2-Dicarboxyethyl)-AMP (R01135, EC 6.3.4.4). Catalysed by adenylosuccinate synthase: purA (NCTC12191_00367).
2) N6-(1,2-Dicarboxyethyl)-AMP <=> AMP. N6-(1,2-Dicarboxyethyl)-AMP <=> Fumarate + AMP (R01083, EC 4.3.2.2). Catalysed by adenylosuccinate lyase: purB.
3) AMP <=> ADP. ATP + AMP <=> 2 ADP (R00127, EC 2.7.4.3). Catalysed by adenylate kinase: adk (NCTC12191_00495).
4) ADP <=> ATP. ATP + NDP <=> ADP + Nucleoside triphosphate (R00331, EC 2.7.4.6). Catalysed by nucleoside-diphosphate kinase: ndk.

## C1-unit interconversion, prokaryotes (module M00140, complete in this genome)
1) Tetrahydrofolate <=> 5,10-Methylenetetrahydrofolate. 5,10-Methylenetetrahydrofolate + Glycine + H2O <=> Tetrahydrofolate + L-Serine (R00945, EC 2.1.2.1). Catalysed by glycine hydroxymethyltransferase: glyA (NCTC12191_01562).
2) 5,10-Methylenetetrahydrofolate <=> 5,10-Methenyltetrahydrofolate. 5,10-Methylenetetrahydrofolate + NADP+ <=> 5,10-Methenyltetrahydrofolate + NADPH (R01220, EC 1.5.1.5). Catalysed by methylenetetrahydrofolate dehydrogenase (NADP+) / methenyltetrahydrofolate cyclohydrolase: folD (NCTC12191_01256).
3) 5,10-Methenyltetrahydrofolate <=> 10-Formyltetrahydrofolate. 5,10-Methenyltetrahydrofolate + H2O <=> 10-Formyltetrahydrofolate + H+ (R01655, EC 3.5.4.9). Catalysed by methylenetetrahydrofolate dehydrogenase (NADP+) / methenyltetrahydrofolate cyclohydrolase: folD; methenyltetrahydrofolate cyclohydrolase: fchA (NCTC12191_00727).
4) 10-Formyltetrahydrofolate <=> Tetrahydrofolate. Tetrahydrofolate + Formate + ATP <=> ADP + Orthophosphate + 10-Formyltetrahydrofolate (R00943, EC 6.3.4.3). Catalysed by formate--tetrahydrofolate ligase: fhs (NCTC12191_00726), fhs1 (NCTC12191_01693).

## Coenzyme A biosynthesis, pantothenate => CoA (module M00120, complete in this genome)
1) Pantothenate <=> D-4'-Phosphopantothenate. ATP + Pantothenate <=> ADP + D-4'-Phosphopantothenate (R03018, EC 2.7.1.33). Catalysed by type I pantothenate kinase: coaA (NCTC12191_01713).
2) D-4'-Phosphopantothenate <=> (R)-4'-Phosphopantothenoyl-L-cysteine. CTP + D-4'-Phosphopantothenate + L-Cysteine <=> CMP + Diphosphate + (R)-4'-Phosphopantothenoyl-L-cysteine (R04231, EC 6.3.2.5). Catalysed by phosphopantothenate---cysteine ligase (CTP): dpfB (NCTC12191_01701).
3) (R)-4'-Phosphopantothenoyl-L-cysteine <=> Pantetheine 4'-phosphate. (R)-4'-Phosphopantothenoyl-L-cysteine <=> Pantetheine 4'-phosphate + CO2 (R03269, EC 4.1.1.36). Catalysed by phosphopantothenoylcysteine decarboxylase: coaC (NCTC12191_01702).
4) Pantetheine 4'-phosphate <=> Dephospho-CoA. ATP + Pantetheine 4'-phosphate <=> Diphosphate + Dephospho-CoA (R03035, EC 2.7.7.3). Catalysed by pantetheine-phosphate adenylyltransferase: coaD (NCTC12191_01211).
5) Dephospho-CoA <=> CoA. ATP + Dephospho-CoA <=> ADP + CoA (R00130, EC 2.7.1.24). Catalysed by dephospho-CoA kinase: coaE (NCTC12191_00045).

## Galactose degradation, Leloir pathway, galactose => alpha-D-glucose-1P (module M00632, complete in this genome)
1) D-Galactose <=> alpha-D-Galactose (R10619, EC 5.1.3.3). Catalysed by aldose 1-epimerase: mro (NCTC12191_00335).
2) alpha-D-Galactose <=> alpha-D-Galactose 1-phosphate. ATP + alpha-D-Galactose <=> ADP + alpha-D-Galactose 1-phosphate (R01092, EC 2.7.1.6). Catalysed by galactokinase: galK (NCTC12191_00333).
3) alpha-D-Galactose 1-phosphate + UDP-glucose <=> UDP-alpha-D-galactose + D-Glucose 1-phosphate. UDP-glucose + alpha-D-Galactose 1-phosphate <=> D-Glucose 1-phosphate + UDP-alpha-D-galactose (R00955, EC 2.7.7.12). Catalysed by UDPglucose--hexose-1-phosphate uridylyltransferase: galT (NCTC12191_00332).
4) UDP-alpha-D-galactose <=> UDP-glucose. UDP-glucose <=> UDP-alpha-D-galactose (R00291, EC 5.1.3.2). Catalysed by UDP-glucose 4-epimerase: galE_1 (NCTC12191_00331), galE_2 (NCTC12191_01875).

## Fatty acid biosynthesis, initiation (module M00082, complete in this genome)
1) Acetyl-CoA <=> Malonyl-CoA. ATP + Acetyl-CoA + HCO3- <=> ADP + Orthophosphate + Malonyl-CoA (R00742, EC 6.4.1.2). Catalysed by acetyl-CoA carboxylase, biotin carboxylase subunit: accC (NCTC12191_01022); acetyl-CoA carboxylase carboxyl transferase subunit alpha: accD (NCTC12191_01024); acetyl-CoA carboxylase carboxyl transferase subunit beta: accA (NCTC12191_01023); acetyl-CoA carboxylase biotin carboxyl carrier protein: accB (NCTC12191_01020).
2) Malonyl-CoA <=> Malonyl-[acyl-carrier protein]. Malonyl-CoA + Acyl-carrier protein <=> CoA + Malonyl-[acyl-carrier protein] (R01626, EC 2.3.1.39). Catalysed by [acyl-carrier-protein] S-malonyltransferase: fabD (NCTC12191_01017).
3) From the substrate of step 1: Acetyl-CoA <=> Acetyl-[acyl-carrier protein]. Reaction R01624. No gene is listed for this step.
4) Acetyl-[acyl-carrier protein] + Malonyl-[acyl-carrier protein] <=> Acetoacetyl-[acp]. Reaction R04355 (fabF), as in step 1 of module M00083.
  Alternative to steps 3-4: Acetyl-CoA + Malonyl-[acyl-carrier protein] <=> Acetoacetyl-[acp]. Acetyl-CoA + Malonyl-[acyl-carrier protein] <=> Acetoacetyl-[acp] + CoA + CO2 (R10707, EC 2.3.1.180). Catalysed by 3-oxoacyl-[acyl-carrier-protein] synthase III: fabH (NCTC12191_01014).

## dTDP-L-Rha biosynthesis, Glc-1P => dTDP-L-Rha (module M00793, complete in this genome)
1) D-Glucose 1-phosphate <=> dTDP-glucose. dTTP + D-Glucose 1-phosphate <=> Diphosphate + dTDP-glucose (R02328, EC 2.7.7.24). Catalysed by glucose-1-phosphate thymidylyltransferase: rmlA1 (NCTC12191_01428).
2) dTDP-glucose <=> dTDP-4-oxo-6-deoxy-D-glucose. dTDP-glucose <=> dTDP-4-oxo-6-deoxy-D-glucose + H2O (R06513, EC 4.2.1.46). Catalysed by dTDP-glucose 4,6-dehydratase: rmlB (NCTC12191_01431).
3) dTDP-4-oxo-6-deoxy-D-glucose <=> dTDP-4-dehydro-beta-L-rhamnose (R06514, EC 5.1.3.13). Catalysed by dTDP-4-dehydrorhamnose 3,5-epimerase: rmlC (NCTC12191_01429).
4) dTDP-4-dehydro-beta-L-rhamnose <=> dTDP-L-rhamnose. dTDP-L-rhamnose + NADP+ <=> dTDP-4-dehydro-beta-L-rhamnose + NADPH + H+ (R02777, EC 1.1.1.133). Catalysed by dTDP-4-dehydrorhamnose reductase: strL (NCTC12191_01888).

## Glycogen biosynthesis, glucose-1P => glycogen/starch (module M00854, complete in this genome)
1) D-Glucose 1-phosphate <=> UDP-glucose. UTP + D-Glucose 1-phosphate <=> Diphosphate + UDP-glucose (R00289, EC 2.7.7.9). Catalysed by UTP--glucose-1-phosphate uridylyltransferase: hasC.2 (NCTC12191_00802).
2) UDP-glucose <=> Amylose. Reaction R00292. No gene is listed for this step.
3) From the substrate of step 1: D-Glucose 1-phosphate <=> ADP-glucose. ATP + D-Glucose 1-phosphate <=> Diphosphate + ADP-glucose (R00948, EC 2.7.7.27). Catalysed by glucose-1-phosphate adenylyltransferase: glgC_1 (NCTC12191_01919), glgC_2 (NCTC12191_01920).
4) ADP-glucose <=> Amylose. ADP-glucose + Amylose <=> ADP + Amylose (R02421, EC 2.4.1.21). Catalysed by starch synthase: glgA (NCTC12191_01918).
5) Amylose <=> Starch (R02110, EC 2.4.1.18). Catalysed by 1,4-alpha-glucan branching enzyme: glgB (NCTC12191_01921).

## C10-C20 isoprenoid biosynthesis, bacteria (module M00364, complete in this genome)
1) Dimethylallyl diphosphate + Isopentenyl diphosphate <=> Geranyl diphosphate. Dimethylallyl diphosphate + Isopentenyl diphosphate <=> Diphosphate + Geranyl diphosphate (R01658, EC 2.5.1.1). Catalysed by geranylgeranyl diphosphate synthase, type II: fps (NCTC12191_01260).
2) Geranyl diphosphate + Isopentenyl diphosphate <=> trans,trans-Farnesyl diphosphate. Geranyl diphosphate + Isopentenyl diphosphate <=> Diphosphate + trans,trans-Farnesyl diphosphate (R02003, EC 2.5.1.10). Catalysed by geranylgeranyl diphosphate synthase, type II: fps.
